AGORA2 Klebsiella pneumoniae ATCC BAA 2146: Transport, periplasmatic (part 1 of 3)
Organism: Klebsiella pneumoniae ATCC BAA 2146
492 reactions.
Reactions are grouped by the subsystem they have in other AGORA2 strains.

- (S)-propane-1,2-diol [extracellular] ⇌ (S)-propane-1,2-diol [periplasm]. (S)-propane-1,2-diol diffusion extracellular to periplasm, no gene assigned.
- (S)-propane-1,2-diol [periplasm] ⇌ (S)-propane-1,2-diol [cytoplasm]. S-Propane-1,2-diol facilitated transport, periplasmatic, no gene assigned.
- Propane-1,3-diol [extracellular] ⇌ Propane-1,3-diol [periplasm]. Propane-1,3-diol diffusion extracellular to periplasm, no gene assigned.
- Propane-1,3-diol [periplasm] ⇌ Propane-1,3-diol [cytoplasm]. 1,3-propanediol transporter via diffusion, periplasmatic, no gene assigned.
- 1,5-Diaminopentane [extracellular] ⇌ 1,5-Diaminopentane [periplasm]. 1,5-Diaminopentane diffusion extracellular to periplasm, no gene assigned.
- 1,5-Diaminopentane [cytoplasm] + H+ [periplasm] + L-lysine [periplasm] ⇌ 1,5-Diaminopentane [periplasm] + H+ [cytoplasm] + L-lysine [cytoplasm]. Lysine/Cadaverine antiporter, periplasmatic, no gene assigned.
- H+ [periplasm] + L-lysine [periplasm] ⇌ H+ [cytoplasm] + L-lysine [cytoplasm]. L-lysine reversible transport via proton symport, periplasmatic, no gene assigned.
- H+ [periplasm] + L-lysine [cytoplasm] → H+ [cytoplasm] + L-lysine [periplasm]. L-lysine transport out via proton antiport (cytoplasm to extracellular), periplasmatic, no gene assigned.
- L-lysine [extracellular] ⇌ L-lysine [periplasm]. L-lysine diffusion extracellular to periplasm, no gene assigned.
- 1,5-Diaminopentane [cytoplasm] → 1,5-Diaminopentane [periplasm]. 1,5-Diaminopentane (cadaverine) export, periplasmatic, no gene assigned.
- 2-Demethylmenaquinone 8 [extracellular] ⇌ 2-Demethylmenaquinone 8 [periplasm]. 2-Demethylmenaquinone 8 diffusion extracellular to periplasm, no gene assigned.
- 2-Demethylmenaquinone 8 [periplasm] + ATP [cytoplasm] + H2O [cytoplasm] → 2-Demethylmenaquinone 8 [cytoplasm] + ADP [cytoplasm] + H+ [cytoplasm] + phosphate [cytoplasm]. 2-Demethylmenaquinone 8 uptake via ABC transporter, periplasmatic, no gene assigned.
- 2-Hydroxyphenylacetate [extracellular] ⇌ 2-Hydroxyphenylacetate [periplasm]. 2-Hydroxyphenylacetate diffusion extracellular to periplasm, no gene assigned.
- 2-Hydroxyphenylacetate [periplasm] + H+ [periplasm] ⇌ 2-Hydroxyphenylacetate [cytoplasm] + H+ [cytoplasm]. 2-Hydroxyphenylacetate transport in via proton symport reversible, periplasmatic, no gene assigned.
- (3,4-dihydroxyphenyl)acetate [extracellular] ⇌ (3,4-dihydroxyphenyl)acetate [periplasm]. (3,4-dihydroxyphenyl)acetate diffusion extracellular to periplasm, no gene assigned.
- (3,4-dihydroxyphenyl)acetate [periplasm] + H+ [periplasm] ⇌ (3,4-dihydroxyphenyl)acetate [cytoplasm] + H+ [cytoplasm]. (3,4-dihydroxyphenyl)acetate transport in via proton symport reversible, periplasmatic, no gene assigned.
- L-dopa [extracellular] ⇌ L-dopa [periplasm]. L-dopa diffusion extracellular to periplasm, no gene assigned.
- L-dopa [periplasm] + Dopamine [cytoplasm] ⇌ L-dopa [cytoplasm] + Dopamine [periplasm]. L-Dopa/Dopamine antiport, periplasmatic, no gene assigned.
- Dopamine [extracellular] ⇌ Dopamine [periplasm]. Dopamine diffusion extracellular to periplasm, no gene assigned.
- 3-Hydroxyphenylacetate [extracellular] ⇌ 3-Hydroxyphenylacetate [periplasm]. 3-Hydroxyphenylacetate diffusion extracellular to periplasm, no gene assigned.
- 3-Hydroxyphenylacetate [periplasm] + H+ [periplasm] ⇌ 3-Hydroxyphenylacetate [cytoplasm] + H+ [cytoplasm]. 3-Hydroxyphenylacetate transport in via proton symport reversible, periplasmatic, no gene assigned.
- 4-Aminobutanoate [extracellular] ⇌ 4-Aminobutanoate [periplasm]. 4-Aminobutanoate diffusion extracellular to periplasm, no gene assigned.
- 4-Aminobutanoate [periplasm] + H+ [periplasm] ⇌ 4-Aminobutanoate [cytoplasm] + H+ [cytoplasm]. Transport of 4-Aminobutyrate  via Proton Symport, Reversible, periplasmatic, no gene assigned.
- (4-hydroxyphenyl)acetaldehyde [extracellular] ⇌ (4-hydroxyphenyl)acetaldehyde [periplasm]. (4-hydroxyphenyl)acetaldehyde diffusion extracellular to periplasm, no gene assigned.
- (4-hydroxyphenyl)acetaldehyde [periplasm] + H+ [periplasm] ⇌ (4-hydroxyphenyl)acetaldehyde [cytoplasm] + H+ [cytoplasm]. (4-hydroxyphenyl)acetaldehyde transport in via proton symport reversible, periplasmatic, no gene assigned.
- 5-Aminosalicylic Acid (Mesalamine) [extracellular] ⇌ 5-Aminosalicylic Acid (Mesalamine) [periplasm]. 5-aminosalicylic acid (Mesalamine) diffusion extracellular to periplasm, no gene assigned.
- 5-Aminosalicylic Acid (Mesalamine) [periplasm] ⇌ 5-Aminosalicylic Acid (Mesalamine) [cytoplasm]. 5-aminosalicylic acid permease, periplasmatic, no gene assigned.
- 5-Fluorouracil [extracellular] ⇌ 5-Fluorouracil [periplasm]. 5-Fluorouracil diffusion extracellular to periplasm, no gene assigned.
- 5-Fluorouracil [periplasm] ⇌ 5-Fluorouracil [cytoplasm]. 5-Fluorouracil transport via Faciliated Diffusion, periplasmatic, no gene assigned.
- 7-Aminoclonazepam [extracellular] ⇌ 7-Aminoclonazepam [periplasm]. 7-Aminoclonazepam diffusion extracellular to periplasm, no gene assigned.
- L-arabinitol [extracellular] ⇌ L-arabinitol [periplasm]. L-arabinitol diffusion extracellular to periplasm, no gene assigned.
- L-arabinitol [periplasm] + H+ [periplasm] ⇌ L-arabinitol [cytoplasm] + H+ [cytoplasm]. L-Arabitol Transport in via Proton Symporter, periplasmatic, no gene assigned.
- N-Acetyl-5-Aminosalicylic Acid [cytoplasm] ⇌ N-Acetyl-5-Aminosalicylic Acid [periplasm]. N-Acetyl-5-Aminosalicylic Acid permease, periplasmatic, no gene assigned.
- N-Acetyl-5-Aminosalicylic Acid [extracellular] ⇌ N-Acetyl-5-Aminosalicylic Acid [periplasm]. N-Acetyl-5-Aminosalicylic Acid diffusion extracellular to periplasm, no gene assigned.
- Acetaldehyde [extracellular] ⇌ Acetaldehyde [periplasm]. acetaldehyde diffusion extracellular to periplasm, no gene assigned.
- Acetaldehyde [periplasm] ⇌ Acetaldehyde [cytoplasm]. Acetaldehyde Reversible Transport, periplasmatic, no gene assigned.
- N-acetyl-D-glucosamine [extracellular] ⇌ N-acetyl-D-glucosamine [periplasm]. N-acetyl-D-glucosamine diffusion extracellular to periplasm, no gene assigned.
- N-acetyl-D-glucosamine [periplasm] + Phosphoenolpyruvate [cytoplasm] → N-acetyl-D-glucosamine 6-phosphate(2-) [cytoplasm] + Pyruvate [cytoplasm]. N-Acetyl-D-glucosamine transport via PEP:Pyr PTS, periplasmatic, no gene assigned.
- N-Acetylisoniazid [cytoplasm] ⇌ N-Acetylisoniazid [periplasm]. N-Acetylisoniazid permease, periplasmatic, no gene assigned.
- N-Acetylisoniazid [extracellular] ⇌ N-Acetylisoniazid [periplasm]. N-Acetylisoniazid diffusion extracellular to periplasm, no gene assigned.
- (R)-Acetoin [extracellular] ⇌ (R)-Acetoin [periplasm]. (R)-Acetoin diffusion extracellular to periplasm, no gene assigned.
- (R)-Acetoin [periplasm] ⇌ (R)-Acetoin [cytoplasm]. R acetoin diffusion, periplasmatic, no gene assigned.
- Acetate [extracellular] ⇌ Acetate [periplasm]. acetate diffusion extracellular to periplasm, no gene assigned.
- Acetate [periplasm] ⇌ Acetate [cytoplasm]. acetate transporter, periplasmatic, no gene assigned.
- Adenosine [extracellular] ⇌ Adenosine [periplasm]. Adenosine diffusion extracellular to periplasm, no gene assigned.
- Adenosine [periplasm] + H+ [periplasm] ⇌ Adenosine [cytoplasm] + H+ [cytoplasm]. Adenosine Transport Cnt3, periplasmatic, no gene assigned.
- Adenosylcobalamin [extracellular] ⇌ Adenosylcobalamin [periplasm]. Adenosylcobalamin diffusion extracellular to periplasm, no gene assigned.
- Adenosylcobalamin [periplasm] + ATP [cytoplasm] + H2O [cytoplasm] → Adenosylcobalamin [cytoplasm] + ADP [cytoplasm] + H+ [cytoplasm] + phosphate [cytoplasm]. Adenosylcobalamin transport via ABC system, periplasmatic, no gene assigned.
- Adenosylcobalamin [cytoplasm] → Adenosylcobalamin [periplasm]. Release of B12 by SIMPle Diffusion, periplasmatic, no gene assigned.
- 2-Oxoglutarate [extracellular] ⇌ 2-Oxoglutarate [periplasm]. 2-Oxoglutarate diffusion extracellular to periplasm, no gene assigned.
- 2-Oxoglutarate [periplasm] + H+ [periplasm] ⇌ 2-Oxoglutarate [cytoplasm] + H+ [cytoplasm]. 2-oxoglutarate reversible transport via symport, periplasmatic, no gene assigned.
- L-alanyl-L-aspartate [extracellular] ⇌ L-alanyl-L-aspartate [periplasm]. L-alanyl-L-aspartate diffusion extracellular to periplasm, no gene assigned.
- L-alanyl-L-aspartate [periplasm] + ATP [cytoplasm] + H2O [cytoplasm] → ADP [cytoplasm] + L-alanyl-L-aspartate [cytoplasm] + H+ [cytoplasm] + phosphate [cytoplasm]. L-alanyl-L-aspartate transport via ABC system, periplasmatic, no gene assigned.
- L-alanyl-L-glutamine [extracellular] ⇌ L-alanyl-L-glutamine [periplasm]. L-alanyl-L-glutamine diffusion extracellular to periplasm, no gene assigned.
- L-alanyl-L-glutamine [periplasm] + ATP [cytoplasm] + H2O [cytoplasm] → ADP [cytoplasm] + L-alanyl-L-glutamine [cytoplasm] + H+ [cytoplasm] + phosphate [cytoplasm]. L-alanyl-L-glutamine transport via ABC system, periplasmatic, no gene assigned.
- L-alanyl-L-glutamate [extracellular] ⇌ L-alanyl-L-glutamate [periplasm]. L-alanyl-L-glutamate diffusion extracellular to periplasm, no gene assigned.
- L-alanyl-L-glutamate [periplasm] + ATP [cytoplasm] + H2O [cytoplasm] → ADP [cytoplasm] + L-alanyl-L-glutamate [cytoplasm] + H+ [cytoplasm] + phosphate [cytoplasm]. L-alanyl-L-glutamate transport via ABC system, periplasmatic, no gene assigned.
- L-alanylglycine [extracellular] ⇌ L-alanylglycine [periplasm]. L-alanylglycine diffusion extracellular to periplasm, no gene assigned.
- L-alanylglycine [periplasm] + ATP [cytoplasm] + H2O [cytoplasm] → ADP [cytoplasm] + L-alanylglycine [cytoplasm] + H+ [cytoplasm] + phosphate [cytoplasm]. L-alanylglycine transport via ABC system, periplasmatic, no gene assigned.
- L-alanyl-L-histidine [extracellular] ⇌ L-alanyl-L-histidine [periplasm]. L-alanyl-L-histidine diffusion extracellular to periplasm, no gene assigned.
- L-alanyl-L-histidine [periplasm] + ATP [cytoplasm] + H2O [cytoplasm] → ADP [cytoplasm] + L-alanyl-L-histidine [cytoplasm] + H+ [cytoplasm] + phosphate [cytoplasm]. L-alanyl-L-histidine transport via ABC system, periplasmatic, no gene assigned.
- L-alanyl-L-leucine [extracellular] ⇌ L-alanyl-L-leucine [periplasm]. L-alanyl-L-leucine diffusion extracellular to periplasm, no gene assigned.
- L-alanyl-L-leucine [periplasm] + ATP [cytoplasm] + H2O [cytoplasm] → ADP [cytoplasm] + L-alanyl-L-leucine [cytoplasm] + H+ [cytoplasm] + phosphate [cytoplasm]. L-alanyl-L-leucine transport via ABC system, periplasmatic, no gene assigned.
- L-alanyl-L-threonine [extracellular] ⇌ L-alanyl-L-threonine [periplasm]. L-alanyl-L-threonine diffusion extracellular to periplasm, no gene assigned.
- L-alanyl-L-threonine [periplasm] + ATP [cytoplasm] + H2O [cytoplasm] → ADP [cytoplasm] + L-alanyl-L-threonine [cytoplasm] + H+ [cytoplasm] + phosphate [cytoplasm]. L-alanyl-L-threonine transport via ABC system, periplasmatic, no gene assigned.
- D-alanine [extracellular] ⇌ D-alanine [periplasm]. D-alanine diffusion extracellular to periplasm, no gene assigned.
- D-alanine [periplasm] + H+ [periplasm] ⇌ D-alanine [cytoplasm] + H+ [cytoplasm]. D-Alanine Transport via Proton Symport, periplasmatic, no gene assigned.
- L-alanine [extracellular] ⇌ L-alanine [periplasm]. L-alanine diffusion extracellular to periplasm, no gene assigned.
- L-alanine [periplasm] ⇌ L-alanine [cytoplasm]. Transport of Alanine via Pat4, periplasmatic, no gene assigned.
- L-alanine [periplasm] + H+ [periplasm] → L-alanine [cytoplasm] + H+ [cytoplasm]. L-alanine transport in via proton symport, periplasmatic, no gene assigned.
- Allantoin [extracellular] ⇌ Allantoin [periplasm]. Allantoin diffusion extracellular to periplasm, no gene assigned.
- Allantoin [periplasm] + H+ [periplasm] ⇌ Allantoin [cytoplasm] + H+ [cytoplasm]. Allatoin transport in via proton symport, periplasmatic, no gene assigned.
- 7-Amino Nitrozepam [extracellular] ⇌ 7-Amino Nitrozepam [periplasm]. 7-Amino Nitrozepam diffusion extracellular to periplasm, no gene assigned.
- Arabinotriose [extracellular] ⇌ Arabinotriose [periplasm]. Arabinotriose diffusion extracellular to periplasm, no gene assigned.
- L-arabinose [extracellular] ⇌ L-arabinose [periplasm]. L-arabinose diffusion extracellular to periplasm, no gene assigned.
- L-arabinose [periplasm] + ATP [cytoplasm] + H2O [cytoplasm] → ADP [cytoplasm] + L-arabinose [cytoplasm] + H+ [cytoplasm] + phosphate [cytoplasm]. L-arabinose transport via ABC system, periplasmatic (EC 3.6.3.17), no gene assigned.
- Arbutin [extracellular] ⇌ Arbutin [periplasm]. Arbutin diffusion extracellular to periplasm, no gene assigned.
- Arbutin [periplasm] + Phosphoenolpyruvate [cytoplasm] → Arbutin 6-phosphate [cytoplasm] + Pyruvate [cytoplasm]. arbutin transport via PEP:Pyr PTS, periplasmatic, no gene assigned.
- L-arginine [extracellular] ⇌ L-arginine [periplasm]. L-arginine diffusion extracellular to periplasm, no gene assigned.
- L-arginine [periplasm] + Ornithine [cytoplasm] ⇌ L-arginine [cytoplasm] + Ornithine [periplasm]. Y+Lat2 Utilized Transport, periplasmatic, no gene assigned.
- ATP [cytoplasm] + H2O [cytoplasm] + Ornithine [periplasm] → ADP [cytoplasm] + H+ [cytoplasm] + Ornithine [cytoplasm] + phosphate [cytoplasm]. ornithine transport via ABC system, periplasmatic (EC 3.6.3.21), no gene assigned.
- Ornithine [extracellular] ⇌ Ornithine [periplasm]. Ornithine diffusion extracellular to periplasm, no gene assigned.
- arsenite [extracellular] ⇌ arsenite [periplasm]. arsenite diffusion extracellular to periplasm, no gene assigned.
- arsenite [periplasm] ⇌ arsenite [cytoplasm]. arsenite transport via diffusion, periplasmatic, no gene assigned.
- arsenate [extracellular] ⇌ arsenate [periplasm]. arsenate diffusion extracellular to periplasm, no gene assigned.
- arsenate [periplasm] ⇌ arsenate [cytoplasm]. Arsenate transport via permease, periplasmatic, no gene assigned.
- L-aspartate [extracellular] ⇌ L-aspartate [periplasm]. L-aspartate diffusion extracellular to periplasm, no gene assigned.
- L-aspartate [periplasm] + ATP [cytoplasm] + H2O [cytoplasm] → ADP [cytoplasm] + L-aspartate [cytoplasm] + H+ [cytoplasm] + phosphate [cytoplasm]. L-aspartate transport via ABC system, periplasmatic (EC 3.6.3.21), no gene assigned.
- L-aspartate [periplasm] + 2 H+ [periplasm] → L-aspartate [cytoplasm] + 2 H+ [cytoplasm]. Aspartate transport via proton symport (2 H) irreversible, periplasmatic, no gene assigned.
- L-aspartate [periplasm] + 3 H+ [periplasm] → L-aspartate [cytoplasm] + 3 H+ [cytoplasm]. L-asparate transport via proton symport (3 H), periplasmatic, no gene assigned.
- (R)-3-hydroxybutyrate [extracellular] ⇌ (R)-3-hydroxybutyrate [periplasm]. (R)-3-hydroxybutyrate diffusion extracellular to periplasm, no gene assigned.
- (R)-3-hydroxybutyrate [periplasm] ⇌ (R)-3-hydroxybutyrate [cytoplasm]. Transport of (R)-3-hydroxybutanoate [extraorganism-cytosol](passive), periplasmatic, no gene assigned.
- R R 2 3 Butanediol [extracellular] ⇌ R R 2 3 Butanediol [periplasm]. R 2 3 Butanediol diffusion extracellular to periplasm, no gene assigned.
- R R 2 3 Butanediol [cytoplasm] ⇌ R R 2 3 Butanediol [periplasm]. R R butanediol transport inout via diffusion reversible, periplasmatic, no gene assigned.
- butanesulfonate [extracellular] ⇌ butanesulfonate [periplasm]. butanesulfonate diffusion extracellular to periplasm, no gene assigned.
- ATP [cytoplasm] + butanesulfonate [periplasm] + H2O [cytoplasm] → ADP [cytoplasm] + butanesulfonate [cytoplasm] + H+ [cytoplasm] + phosphate [cytoplasm]. butanesulfonate transport via ABC system, periplasmatic, no gene assigned.
- Benzamide [periplasm] + H+ [periplasm] ⇌ Benzamide [cytoplasm] + H+ [cytoplasm]. Benzamide transport via proton symport, periplasm, no gene assigned.
- benzoate [cytoplasm] → benzoate [periplasm]. beta-glucuronidase reaction product export Benzoate, periplasmatic, no gene assigned.
- benzoate [extracellular] ⇌ benzoate [periplasm]. benzoate diffusion extracellular to periplasm, no gene assigned.
- chenodeoxycholate [extracellular] ⇌ chenodeoxycholate [periplasm]. chenodeoxycholate diffusion extracellular to periplasm, no gene assigned.
- calcium(2+) [extracellular] ⇌ calcium(2+) [periplasm]. calcium(2+) diffusion extracellular to periplasm (EC 3.6.3.8), no gene assigned.
- calcium(2+) [periplasm] + H+ [cytoplasm] → calcium(2+) [cytoplasm] + H+ [periplasm]. Calcium transport via proton antiport, irreversible, periplasmatic, no gene assigned.
- Cob(I)alamin [extracellular] ⇌ Cob(I)alamin [periplasm]. Cob(I)alamin diffusion extracellular to periplasm, no gene assigned.
- ATP [cytoplasm] + Cob(I)alamin [periplasm] + H2O [cytoplasm] → ADP [cytoplasm] + Cob(I)alamin [cytoplasm] + H+ [cytoplasm] + phosphate [cytoplasm]. Cob(1)alamin transport via ABC system, periplasmatic (EC 3.6.3.33), no gene assigned.
- Cob(I)alamin [cytoplasm] → Cob(I)alamin [periplasm]. Cobalamin secretion, periplasmatic, no gene assigned.
- Cob(II)alamin [extracellular] ⇌ Cob(II)alamin [periplasm]. Cob(II)alamin diffusion extracellular to periplasm, no gene assigned.
- ATP [cytoplasm] + Cob(II)alamin [periplasm] + H2O [cytoplasm] → ADP [cytoplasm] + Cob(II)alamin [cytoplasm] + H+ [cytoplasm] + phosphate [cytoplasm]. Cob(II)alamin transport via ABC system, periplasmatic, no gene assigned.
- ATP [cytoplasm] + Cadmium [cytoplasm] + H2O [cytoplasm] → ADP [cytoplasm] + Cadmium [periplasm] + H+ [cytoplasm] + phosphate [cytoplasm]. cadmium transport out via ABC system, periplasmatic, no gene assigned.
- Cadmium [extracellular] ⇌ Cadmium [periplasm]. Cadmium diffusion extracellular to periplasm, no gene assigned.
- cellobiose [extracellular] ⇌ cellobiose [periplasm]. cellobiose diffusion extracellular to periplasm, no gene assigned.
- cellobiose [periplasm] + Phosphoenolpyruvate [cytoplasm] → 6-Phospho-beta-D-glucosyl-(1,4)-D-glucose [cytoplasm] + Pyruvate [cytoplasm]. cellobiose transport via PEPPyr PTS, periplasmatic, no gene assigned.
- L-cysteinylglycine [extracellular] ⇌ L-cysteinylglycine [periplasm]. L-cysteinylglycine diffusion extracellular to periplasm, no gene assigned.
- ATP [cytoplasm] + L-cysteinylglycine [periplasm] + H2O [cytoplasm] → ADP [cytoplasm] + L-cysteinylglycine [cytoplasm] + H+ [cytoplasm] + phosphate [cytoplasm]. L-cysteinylglycine transport via ABC system, periplasmatic, no gene assigned.
- Chloramphenicol [extracellular] ⇌ Chloramphenicol [periplasm]. Chloramphenicol diffusion extracellular to periplasm, no gene assigned.
- Cholate [extracellular] ⇌ Cholate [periplasm]. Cholate diffusion extracellular to periplasm, no gene assigned.
- Choline [extracellular] ⇌ Choline [periplasm]. Choline diffusion extracellular to periplasm, no gene assigned.
- Choline [periplasm] + H+ [periplasm] ⇌ Choline [cytoplasm] + H+ [cytoplasm]. choline transport via proton symport, reversible, periplasmatic, no gene assigned.
- Citrate [extracellular] ⇌ Citrate [periplasm]. Citrate diffusion extracellular to periplasm, no gene assigned.
- Citrate [periplasm] + H+ [periplasm] → Citrate [cytoplasm] + H+ [cytoplasm]. citrate transport in via proton symport, periplasmatic, no gene assigned.
- ATP [cytoplasm] + 2 Citrate [periplasm] + Fe3+ [periplasm] + H2O [cytoplasm] → ADP [cytoplasm] + 2 Citrate [cytoplasm] + Fe3+ [cytoplasm] + H+ [cytoplasm] + phosphate [cytoplasm]. iron (III) dicitrate transport via ABC system, periplasmatic, no gene assigned.
- Chloride [extracellular] ⇌ Chloride [periplasm]. Chloride diffusion extracellular to periplasm, no gene assigned.
- Chloride [periplasm] ⇌ Chloride [cytoplasm]. Major Facilitator(MFS) TCDB:2.A.1.14.6, periplasmatic, no gene assigned.
- CO2 [extracellular] ⇌ CO2 [periplasm]. carbon dioxide diffusion extracellular to periplasm, no gene assigned.
- CO2 [periplasm] ⇌ CO2 [cytoplasm]. CO2 Transporter via Diffusion, periplasmatic, no gene assigned.
- Co2+ [extracellular] ⇌ Co2+ [periplasm]. Co2+ diffusion extracellular to periplasm, no gene assigned.
- Co2+ [cytoplasm] ⇌ Co2+ [periplasm]. cobalt transport in/out via permease (no H+), periplasmatic, no gene assigned.
- cytosine [extracellular] ⇌ cytosine [periplasm]. cytosine diffusion extracellular to periplasm, no gene assigned.
- cytosine [periplasm] + H+ [periplasm] → cytosine [cytoplasm] + H+ [cytoplasm]. cytosine transport in via proton symport, periplasmatic, no gene assigned.
- Cu2+ [extracellular] ⇌ Cu2+ [periplasm]. Cu2+ diffusion extracellular to periplasm, no gene assigned.
- ATP [cytoplasm] + Cu2+ [periplasm] + H2O [cytoplasm] → ADP [cytoplasm] + Cu2+ [cytoplasm] + H+ [cytoplasm] + phosphate [cytoplasm]. Copper transport via ABC system, periplasmatic, no gene assigned.
- ATP [cytoplasm] + Cu2+ [cytoplasm] + H2O [cytoplasm] → ADP [cytoplasm] + Cu2+ [periplasm] + H+ [cytoplasm] + phosphate [cytoplasm]. Copper export via ATPase, periplasmatic, no gene assigned.
- Cytidine [extracellular] ⇌ Cytidine [periplasm]. Cytidine diffusion extracellular to periplasm, no gene assigned.
- Cytidine [periplasm] + H+ [periplasm] ⇌ Cytidine [cytoplasm] + H+ [cytoplasm]. Cytidine Transport in via Proton Symport, Reversible, periplasmatic, no gene assigned.
- Clonazepam [extracellular] ⇌ Clonazepam [periplasm]. Clonazepam diffusion extracellular to periplasm, no gene assigned.
- Diacetyl [cytoplasm] + H+ [periplasm] → Diacetyl [periplasm] + H+ [cytoplasm]. diacetyl transport out via proton antiport, periplasmatic, no gene assigned.
- Diacetyl [extracellular] ⇌ Diacetyl [periplasm]. Diacetyl diffusion extracellular to periplasm, no gene assigned.
- 2-deoxyadenosine [extracellular] ⇌ 2-deoxyadenosine [periplasm]. 2-deoxyadenosine diffusion extracellular to periplasm, no gene assigned.
- 2-deoxyadenosine [periplasm] + H+ [periplasm] ⇌ 2-deoxyadenosine [cytoplasm] + H+ [cytoplasm]. deoxyadenosine transport in via proton symport reversible, periplasmatic, no gene assigned.
- deoxycholic acid [extracellular] ⇌ deoxycholic acid [periplasm]. deoxycholic acid diffusion extracellular to periplasm, no gene assigned.
- Deoxycytidine [extracellular] ⇌ Deoxycytidine [periplasm]. Deoxycytidine diffusion extracellular to periplasm, no gene assigned.
- Deoxycytidine [periplasm] + H+ [periplasm] ⇌ Deoxycytidine [cytoplasm] + H+ [cytoplasm]. deoxycytidine transport in via proton symport reversible, periplasmatic, no gene assigned.
- Gemcitabine [extracellular] ⇌ Gemcitabine [periplasm]. Gemcitabine diffusion extracellular to periplasm, no gene assigned.
- Gemcitabine + H2O + H+ → 2,2-Difluorodeoxyuridine + Ammonium in the periplasm. Cytidine Deaminase (Gemcitabine), periplasmatic, no gene assigned.
- 2,2-Difluorodeoxyuridine [extracellular] ⇌ 2,2-Difluorodeoxyuridine [periplasm]. 2,2-Difluorodeoxyuridine diffusion extracellular to periplasm, no gene assigned.
- glycochenodeoxycholate [extracellular] ⇌ glycochenodeoxycholate [periplasm]. glycochenodeoxycholate diffusion extracellular to periplasm, no gene assigned.
- Deoxyguanosine [extracellular] ⇌ Deoxyguanosine [periplasm]. Deoxyguanosine diffusion extracellular to periplasm, no gene assigned.
- Deoxyguanosine [periplasm] + H+ [periplasm] → Deoxyguanosine [cytoplasm] + H+ [cytoplasm]. deoxyguanosine transport in via proton symport, periplasmatic, no gene assigned.
- 2,3-dihydroxicinnamic acid [extracellular] ⇌ 2,3-dihydroxicinnamic acid [periplasm]. 2,3-dihydroxicinnamic acid diffusion extracellular to periplasm, no gene assigned.
- 2,3-dihydroxicinnamic acid [periplasm] + H+ [periplasm] ⇌ 2,3-dihydroxicinnamic acid [cytoplasm] + H+ [cytoplasm]. 2,3-dihydroxicinnamic acid transport in via proton symport reversible, periplasmatic, no gene assigned.
- 3-(2,3-Dihydroxyphenyl)propanoate [extracellular] ⇌ 3-(2,3-Dihydroxyphenyl)propanoate [periplasm]. 3-(2,3-Dihydroxyphenyl)propanoate diffusion extracellular to periplasm, no gene assigned.
- 3-(2,3-Dihydroxyphenyl)propanoate [periplasm] + H+ [periplasm] ⇌ 3-(2,3-Dihydroxyphenyl)propanoate [cytoplasm] + H+ [cytoplasm]. 3-(2,3-Dihydroxyphenyl)propanoate transport in via proton symport reversible, periplasmatic, no gene assigned.
- Deoxyinosine [extracellular] ⇌ Deoxyinosine [periplasm]. Deoxyinosine diffusion extracellular to periplasm, no gene assigned.
- Deoxyinosine [periplasm] + H+ [periplasm] → Deoxyinosine [cytoplasm] + H+ [cytoplasm]. deoxyinosine transport in via proton symport, periplasmatic, no gene assigned.
- Dimethyl sulfoxide [extracellular] ⇌ Dimethyl sulfoxide [periplasm]. Dimethyl sulfoxide diffusion extracellular to periplasm, no gene assigned.
- Dimethyl sulfide [extracellular] ⇌ Dimethyl sulfide [periplasm]. Dimethyl sulfide diffusion extracellular to periplasm, no gene assigned.
- 2-deoxy-D-ribose [extracellular] ⇌ 2-deoxy-D-ribose [periplasm]. 2-deoxy-D-ribose diffusion extracellular to periplasm, no gene assigned.
- ATP [cytoplasm] + 2-deoxy-D-ribose [periplasm] + H2O [cytoplasm] → ADP [cytoplasm] + 2-deoxy-D-ribose [cytoplasm] + H+ [cytoplasm] + phosphate [cytoplasm]. Deoxyribose transport via ABC system, periplasmatic, no gene assigned.
- Deoxyuridine [extracellular] ⇌ Deoxyuridine [periplasm]. Deoxyuridine diffusion extracellular to periplasm, no gene assigned.
- Deoxyuridine [periplasm] + H+ [periplasm] → Deoxyuridine [cytoplasm] + H+ [cytoplasm]. deoxyuridine transport in via proton symport, periplasmatic, no gene assigned.
- Ethanolamine [extracellular] ⇌ Ethanolamine [periplasm]. etha[c] diffusion extracellular to periplasm, no gene assigned.
- Ethanolamine [periplasm] + H+ [periplasm] → Ethanolamine [cytoplasm] + H+ [cytoplasm]. Ethanolamine transport in via proton symport, periplasmatic, no gene assigned.
- ethanesulfonate [extracellular] ⇌ ethanesulfonate [periplasm]. ethanesulfonate diffusion extracellular to periplasm, no gene assigned.
- ATP [cytoplasm] + ethanesulfonate [periplasm] + H2O [cytoplasm] → ADP [cytoplasm] + ethanesulfonate [cytoplasm] + H+ [cytoplasm] + phosphate [cytoplasm]. ethanesulfonate transport via ABC system, periplasmatic, no gene assigned.
- Ethanol [extracellular] ⇌ Ethanol [periplasm]. ethanol diffusion extracellular to periplasm, no gene assigned.
- Ethanol [periplasm] + H+ [periplasm] ⇌ Ethanol [cytoplasm] + H+ [cytoplasm]. ethanol reversible transport via proton symport, periplasmatic, no gene assigned.